Biosynthesis of unsaturated fatty acids in Borrelia afzelii (strain PKo)
Subsystem of Path2Models BMID000000141021, a genome-scale metabolic model of Borrelia afzelii (strain PKo). It holds 1 reaction and 2 genes.
The model assigns no subsystems; reactions are grouped by the KEGG pathway of their KEGG reaction, so a group may be only a fragment of its pathway. Arrows are two-way because the pipeline did not curate directions.

- H2O + palmitoyl-CoA ⇌ H(+) + palmitate + CoA in the intracellular. Palmitoyl-CoA hydrolase (EC 3.1.2.2, 3.1.2.22), encoded by BAPKO_0139 or BAPKO_0624. KEGG R01274.